One subsystem of F3M07_ (sirno/niche_expansion_data), a genome-scale metabolic model of an organism or community that the file does not name: 96 reactions and 81 genes.
The model file names no subsystems; reactions are grouped by the subsystem or pathway that their identifiers have in BiGG, VMH, KEGG or MetaCyc, so a group may be only a fragment of its pathway.

1. Arabinose-5-phosphate isomerase, EC 5.3.1.13
   D-Ribulose 5-phosphate <=> D-Arabinose 5-phosphate  (cytosol)
   Genes: SEED_fig_6666666_304735_peg_682

2. N-acetylmuramate 6-phosphate hydrolase, EC 4.2.1.126
   N-acetylmuramate 6-phosphate + H2O => N-Acetyl-D-glucosamine 6-phosphate + D-Lactate  (cytosol)
   Genes: SEED_fig_6666666_304735_peg_163

3. N-acetylglucosamine-6-phosphate deacetylase, EC 3.5.1.25
   N-Acetyl-D-glucosamine 6-phosphate + H2O => Acetate + D-Glucosamine 6-phosphate  (cytosol)
   Genes: SEED_fig_6666666_304735_peg_771

4. Alcohol dehydrogenase (glycerol), EC 1.1.1.72
   D-Glyceraldehyde + H+ + NADH <=> Glycerol + NAD+  (cytosol)
   Genes: SEED_fig_6666666_304735_peg_2027 or SEED_fig_6666666_304735_peg_2068 or SEED_fig_6666666_304735_peg_3360

5. Aldehyde dehydrogenase (propanal, NADP)
   H2O + NADP+ + Propanal => 2 H+ + NADPH + Propionate (n-C3:0)  (cytosol)
   Genes: SEED_fig_6666666_304735_peg_1824

6. Acetate-CoA ligase (ADP-forming), EC 6.2.1.13
   ATP + CoA + Propionate (n-C3:0) => ADP + Phosphate + Propanoyl-CoA  (cytosol)
   Genes: SEED_fig_6666666_304735_peg_769

7. 2-methylcitrate synthase, EC 2.3.3.5
   H2O + Oxaloacetate + Propanoyl-CoA => 2-Methylcitrate + CoA + H+  (cytosol)
   Genes: SEED_fig_6666666_304735_peg_2017

8. 2-methylcitrate dehydratase, EC 4.2.1.79
   2-Methylcitrate => Cis-2-Methylaconitate + H2O  (cytosol)

9. 2-methylisocitrate dehydratase, EC 4.2.1.99
   Cis-2-Methylaconitate + H2O <=> Methylisocitrate  (cytosol)
   Genes: SEED_fig_6666666_304735_peg_1029 or SEED_fig_6666666_304735_peg_2018

10. Methylisocitrate lyase, EC 4.1.3.30
   Methylisocitrate <=> Pyruvate + Succinate  (cytosol)
   Genes: SEED_fig_6666666_304735_peg_2016 or SEED_fig_6666666_304735_peg_3005

11. 3-oxoacid CoA-transferase (Succinyl-CoA: 3-methylbutanoate)
   Succinyl-CoA + 3-Methylbutanoic acid <=> Succinate + Isovaleryl-CoA  (cytosol)

12. 4-methyl-2-oxopentaoate dehydrogenase (ferredoxin)
   4-Methyl-2-oxopentanoate + CoA + Ferredoxin (oxidized form 4:2) <=> CO2 + H+ + Isovaleryl-CoA + Ferredoxin (reduced form 4:2)  (cytosol)

13. Phosphate acetyltransferase, EC 2.3.1.8
   Phosphate + Propanoyl-CoA => CoA + Propanoyl phosphate  (cytosol)
   Genes: SEED_fig_6666666_304735_peg_2141

14. Propionate kinase, EC 2.7.2.15
   ADP + Propanoyl phosphate <=> ATP + Propionate (n-C3:0)  (cytosol)

15. Aldehyde dehydrogenase (butanal, NAD)
   Butanal + H2O + NAD+ => Butyrate (n-C4:0) + 2 H+ + NADH  (cytosol)
   Genes: SEED_fig_6666666_304735_peg_160

16. Acetyl-CoA:butyrate-CoA transferase, EC 2.8.3.8
   Acetyl-CoA + Butyrate (n-C4:0) => Acetate + Butanoyl-CoA  (cytosol)
   Genes: SEED_fig_6666666_304735_peg_2240

17. Fatty acid oxidation (Butanoyl-CoA )
   Butanoyl-CoA + FAD + H2O + NAD+ => Acetoacetyl-CoA + FADH2 + H+ + NADH  (cytosol)
   Genes: SEED_fig_6666666_304735_peg_1800 and SEED_fig_6666666_304735_peg_2986

18. Allantoate amidohydrolase, EC 3.5.3.9
   Allantoate + 2 H+ + 2 H2O => CO2 + 2 Ammonium + (-)-Ureidoglycolate  (cytosol)

19. Altronate hydrolase, EC 4.2.1.7
   D-Altronate => 2-Dehydro-3-deoxy-D-gluconate + H2O  (cytosol)
   Genes: SEED_fig_6666666_304735_peg_2483

20. 2-dehydro-3-deoxygluconokinase, EC 2.7.1.45
   2-Dehydro-3-deoxy-D-gluconate + ATP => 2-Dehydro-3-deoxy-D-gluconate 6-phosphate + ADP + H+  (cytosol)
   Genes: SEED_fig_6666666_304735_peg_2482 or SEED_fig_6666666_304735_peg_887

21. L-fucose isomerase, EC 5.3.1.3
   D Arabinose <=> D-Ribulose  (cytosol)
   Genes: SEED_fig_6666666_304735_peg_577

22. 3,5-cyclic-nucleotide phosphodiesterase
   H2O + Cyclic diguanosine monophosphate => H+ + 5-Phosphoguanylyl(3->5)guanosine  (cytosol)
   Genes: SEED_fig_6666666_304735_peg_1257 or SEED_fig_6666666_304735_peg_1710 or SEED_fig_6666666_304735_peg_1885 or SEED_fig_6666666_304735_peg_1949 or SEED_fig_6666666_304735_peg_2283 or SEED_fig_6666666_304735_peg_2450 or SEED_fig_6666666_304735_peg_2540 or SEED_fig_6666666_304735_peg_2763 or SEED_fig_6666666_304735_peg_3212 or SEED_fig_6666666_304735_peg_444 or SEED_fig_6666666_304735_peg_551

23. Diacetylchitobiose-6-phosphate hydrolase
   Diacetylchitobiose-6-phosphate + H2O => N-Acetyl-D-glucosamine + N-Acetyl-D-glucosamine 6-phosphate  (cytosol)

24. D(-)-tartrate dehydratase, EC 4.2.1.81
   D-tartrate => H2O + Oxaloacetate  (cytosol)

25. Beta-fructofuranosidase, EC 3.2.1.26
   H2O + Sucrose 6-phosphate => D-Fructose + D-Glucose 6-phosphate  (cytosol)

26. Hexokinase (D-fructose:ATP), EC 2.7.1.4
   ATP + D-Fructose => ADP + D-Fructose 6-phosphate + H+  (cytosol)
   Genes: SEED_fig_6666666_304735_peg_1199 or SEED_fig_6666666_304735_peg_1900

27. D-fructose 6-phosphate phosphatase
   D-Fructose 6-phosphate + H2O => D-Fructose + Phosphate  (cytosol)
   Genes: SEED_fig_6666666_304735_peg_1743

28. Mannitol-1-phosphate 5-dehydrogenase, EC 1.1.1.17
   D-Mannitol 1-phosphate + NAD+ <=> D-Fructose 6-phosphate + H+ + NADH  (cytosol)

29. Mannose-6-phosphate isomerase, EC 5.3.1.8
   D-Mannose 6-phosphate <=> D-Fructose 6-phosphate  (cytosol)
   Genes: SEED_fig_6666666_304735_peg_2317

30. Phosphoglucomutase, EC 5.4.2.5
   D-Glucose 1-phosphate <=> D-Glucose 6-phosphate  (cytosol)
   Genes: SEED_fig_6666666_304735_peg_1195 or SEED_fig_6666666_304735_peg_3380

31. Formyl-CoA Transferase, EC 2.8.3.16
   Formyl-CoA + Oxalate <=> Formate + Oxalyl-CoA  (cytosol)
   Genes: SEED_fig_6666666_304735_peg_3009 or SEED_fig_6666666_304735_peg_3031

32. Fructose-1-phosphate kinase, EC 2.7.1.56
   ATP + D-Fructose 1-phosphate => ADP + D-Fructose 1,6-bisphosphate + H+  (cytosol)

33. Glycerol-2-phosphate phosphatase, EC 3.1.3.19
   Glycerol 2-phosphate + H2O => Glycerol + Phosphate  (cytosol)
   Genes: SEED_fig_6666666_304735_peg_1343

34. Glycerol-3-phosphate dehydrogenase (NADP), EC 1.1.1.94
   Glycerol 3-phosphate + NADP+ <=> Dihydroxyacetone phosphate + H+ + NADPH  (cytosol)
   Genes: SEED_fig_6666666_304735_peg_1260

35. Alkaline phosphatase, EC 3.1.3.2
   Dihydroxyacetone phosphate + H2O => Dihydroxyacetone + Phosphate  (cytosol)
   Genes: SEED_fig_6666666_304735_peg_1835

36. Dihydroxyacetone phosphotransferase, EC 2.7.1.121
   Dihydroxyacetone + Phosphoenolpyruvate => Dihydroxyacetone phosphate + Pyruvate  (cytosol)
   Genes: SEED_fig_6666666_304735_peg_440

37. Tagatose-bisphosphate aldolase, EC 4.1.2.40
   D-Tagatose 1,6-biphosphate <=> Dihydroxyacetone phosphate + Glyceraldehyde 3-phosphate  (cytosol)

38. Glycerol-3-phosphatase, EC 3.1.3.21
   Glycerol 3-phosphate + H2O => Glycerol + Phosphate  (cytosol)
   Genes: SEED_fig_6666666_304735_peg_1743

39. L-galactonate oxidoreductase, EC 1.1.1.
   L-Galactonate + NAD+ => H+ + NADH + D-Tagaturonate  (cytosol)
   Genes: SEED_fig_6666666_304735_peg_2107

40. Glucuronate isomerase (D-galacturonate), EC 5.3.1.12
   D-Galacturonate <=> D-Tagaturonate  (cytosol)
   Genes: SEED_fig_6666666_304735_peg_2495

41. Tagaturonate reductase, EC 1.1.1.58
   D-Altronate + NAD+ <=> H+ + NADH + D-Tagaturonate  (cytosol)
   Genes: SEED_fig_6666666_304735_peg_2484

42. Aldose-1-epimerase, EC 5.1.3.3
   Beta D-Galactose => D-Galactose  (periplasm)
   Genes: SEED_fig_6666666_304735_peg_2066 or SEED_fig_6666666_304735_peg_2152

43. A-galactosidase (melibiose), EC 3.2.1.22
   H2O + Melibiose => D-Galactose + D-Glucose  (cytosol)
   Genes: SEED_fig_6666666_304735_peg_2428

44. Galactokinase, EC 2.7.1.6
   ATP + D-Galactose <=> ADP + Alpha-D-Galactose 1-phosphate + H+  (cytosol)
   Genes: SEED_fig_6666666_304735_peg_2064

45. UDPglucose--hexose-1-phosphate uridylyltransferase, EC 2.7.7.12
   Alpha-D-Galactose 1-phosphate + UDPglucose <=> D-Glucose 1-phosphate + UDPgalactose  (cytosol)
   Genes: SEED_fig_6666666_304735_peg_2063

46. Maltodextrin phosphorylase (maltopentaose), EC 2.4.1.1
   Maltopentaose + Phosphate <=> D-Glucose 1-phosphate + Maltotetraose  (cytosol)
   Genes: SEED_fig_6666666_304735_peg_3381

47. Maltodextrin phosphorylase (maltohexaose), EC 2.4.1.1
   Maltohexaose + Phosphate <=> D-Glucose 1-phosphate + Maltopentaose  (cytosol)
   Genes: SEED_fig_6666666_304735_peg_3381

48. Maltodextrin phosphorylase (maltoheptaose), EC 2.4.1.1
   Maltoheptaose + Phosphate <=> D-Glucose 1-phosphate + Maltohexaose  (cytosol)
   Genes: SEED_fig_6666666_304735_peg_3381

49. Amylomaltase (maltohexaose), EC 2.4.1.25
   Maltose + Maltohexaose => D-Glucose + Maltoheptaose  (cytosol)
   Genes: SEED_fig_6666666_304735_peg_3242

50. Maltodextrin glucosidase (maltoheptaose), EC 3.2.1.20
   H2O + Maltoheptaose => D-Glucose + Maltohexaose  (cytosol)
   Genes: SEED_fig_6666666_304735_peg_2428

51. Maltodextrin glucosidase (maltohexaose), EC 3.2.1.20
   H2O + Maltohexaose => D-Glucose + Maltopentaose  (cytosol)
   Genes: SEED_fig_6666666_304735_peg_2428

52. Amylomaltase (maltopentaose), EC 2.4.1.25
   Maltose + Maltopentaose => D-Glucose + Maltohexaose  (cytosol)
   Genes: SEED_fig_6666666_304735_peg_3242

53. Maltodextrin glucosidase (maltopentaose), EC 3.2.1.74
   H2O + Maltopentaose => D-Glucose + Maltotetraose  (cytosol)
   Genes: SEED_fig_6666666_304735_peg_2428

54. Amylomaltase (maltotetraose), EC 2.4.1.25
   Maltose + Maltotetraose => D-Glucose + Maltopentaose  (cytosol)
   Genes: SEED_fig_6666666_304735_peg_3242

55. Maltodextrin glucosidase (maltotetraose)
   H2O + Maltotetraose => D-Glucose + Maltotriose  (cytosol)
   Genes: SEED_fig_6666666_304735_peg_2428

56. Amylomaltase (maltotriose), EC 2.4.1.25
   Maltose + Maltotriose => D-Glucose + Maltotetraose  (cytosol)
   Genes: SEED_fig_6666666_304735_peg_3242

57. Maltodextrin glucosidase (maltotriose), EC 3.2.1.20
   H2O + Maltotriose => D-Glucose + Maltose  (cytosol)
   Genes: SEED_fig_6666666_304735_peg_2428

58. Maltose trehalose isomerase, EC 5.4.99.16
   Trehalose <=> Maltose  (cytosol)
   Genes: SEED_fig_6666666_304735_peg_1901

59. UDPglucose 4-epimerase, EC 5.1.3.2
   UDPglucose <=> UDPgalactose  (cytosol)
   Genes: SEED_fig_6666666_304735_peg_2214 or SEED_fig_6666666_304735_peg_2303 or SEED_fig_6666666_304735_peg_2328 or SEED_fig_6666666_304735_peg_2988

60. Galactitol-1-phosphate dehydrogenase, EC 1.1.1.251, 1.1.1.
   Galactitol 1-phosphate + NAD+ <=> H+ + NADH + D-Tagatose 6-phosphate  (cytosol)
   Genes: SEED_fig_6666666_304735_peg_2107

61. Phosphofructokinase, EC 2.7.1.56
   ATP + D-Tagatose 6-phosphate => ADP + H+ + D-Tagatose 1,6-biphosphate  (cytosol)
   Genes: SEED_fig_6666666_304735_peg_2211

62. Glucuronate isomerase (D-glucuronate), EC 5.3.1.12
   D-Glucuronate <=> D-Fructuronate  (cytosol)
   Genes: SEED_fig_6666666_304735_peg_2495

63. Mannonate oxidoreductase, EC 1.1.1.57
   D-Mannonate + NAD+ <=> D-Fructuronate + H+ + NADH  (cytosol)
   Genes: SEED_fig_6666666_304735_peg_1198

64. Hydroxypyruvate isomerase, EC 5.3.1.22
   Hydroxypyruvate <=> 2-Hydroxy-3-oxopropanoate  (cytosol)

65. Tartronate semialdehyde reductase, EC 1.1.1.60
   2-Hydroxy-3-oxopropanoate + H+ + NADH <=> (R)-Glycerate + NAD+  (cytosol)
   Genes: SEED_fig_6666666_304735_peg_862

66. Hydroxypyruvate reductase (NADH), EC 1.1.1.81
   H+ + Hydroxypyruvate + NADH => (R)-Glycerate + NAD+  (cytosol)
   Genes: SEED_fig_6666666_304735_peg_1200 or SEED_fig_6666666_304735_peg_2174

67. Hydroxypyruvate reductase (NADPH), EC 1.1.1.81
   H+ + Hydroxypyruvate + NADPH => (R)-Glycerate + NADP+  (cytosol)
   Genes: SEED_fig_6666666_304735_peg_2174

68. Ketoinositol reductase
   Myo-Inositol + NADP+ <=> H+ + NADPH + 2-Inosose  (cytosol)
   Genes: SEED_fig_6666666_304735_peg_2845

69. B-galactosidase, EC 3.2.1.23
   H2O + Lactose => D-Galactose + D-Glucose  (cytosol)
   Genes: SEED_fig_6666666_304735_peg_1925 or SEED_fig_6666666_304735_peg_2078 or SEED_fig_6666666_304735_peg_2079

70. B-galactosidase, EC 3.2.1.23
   H2O + Lactose => D-Galactose + D-Glucose  (periplasm)
   Genes: SEED_fig_6666666_304735_peg_2079

71. Lactaldehyde dehydrogenase, EC 1.2.1.22
   H2O + L-Lactaldehyde + NAD+ => 2 H+ + L-Lactate + NADH  (cytosol)
   Genes: SEED_fig_6666666_304735_peg_160 or SEED_fig_6666666_304735_peg_2109

72. Lacaldehyde reductase (S-propane-1,2-diol forming), EC 1.1.1.77
   H+ + L-Lactaldehyde + NADH <=> (S)-Propane-1,2-diol + NAD+  (cytosol)
   Genes: SEED_fig_6666666_304735_peg_1216 or SEED_fig_6666666_304735_peg_2027

73. Methylmalonyl-CoA decarboxylase, EC 4.1.1.9
   H+ + (S)-Methylmalonyl-CoA => CO2 + Propanoyl-CoA  (cytosol)

74. D-mannonate hydrolyase, EC 4.2.1.8
   D-Mannonate => 2-Dehydro-3-deoxy-D-gluconate + H2O  (cytosol)
   Genes: SEED_fig_6666666_304735_peg_891

75. 2-oxopent-4-enoate hydratase, EC 4.2.1.80
   H2O + 2-Oxopent-4-enoate => 4-Hydroxy-2-oxopentanoate  (cytosol)

76. 4-hydroxy-2-oxopentanoate aldolase, EC 4.1.3.39
   4-Hydroxy-2-oxopentanoate => Acetaldehyde + Pyruvate  (cytosol)

77. Aldehyde dehydrogenase (acetaldehyde, NAD), EC 1.2.1.5
   Acetaldehyde + H2O + NAD+ => Acetate + 2 H+ + NADH  (cytosol)
   Genes: SEED_fig_6666666_304735_peg_1216 or SEED_fig_6666666_304735_peg_160 or SEED_fig_6666666_304735_peg_1824 or SEED_fig_6666666_304735_peg_2990

78. Aldehyde dehydrogenase (acetaldehyde, NADP), EC 1.2.1.5
   Acetaldehyde + H2O + NADP+ => Acetate + 2 H+ + NADPH  (cytosol)
   Genes: SEED_fig_6666666_304735_peg_1824

79. Phenylacetate-CoA ligase, EC 6.2.1.30
   ATP + CoA + Phenylacetic acid => AMP + Phenylacetyl-CoA + Diphosphate  (cytosol)
   Genes: SEED_fig_6666666_304735_peg_3011

80. Ring 1,2-phenylacetyl-CoA epoxidase (NADPH)
   H+ + NADPH + O2 + Phenylacetyl-CoA => H2O + NADP+ + Ring 1,2-epoxyphenylacetyl-CoA  (cytosol)

81. Ring 1,2-epoxyphenylacetyl-CoA isomerase (oxepin-CoA forming)
   Ring 1,2-epoxyphenylacetyl-CoA <=> 2-oxepin-2(3H)-ylideneacetyl-CoA  (cytosol)
   Genes: SEED_fig_6666666_304735_peg_1294

82. Oxepin-CoA hydrolase/ 3-oxo-5,6-dehydrosuberyl-CoA semialdehyde dehydrogenase (NADP+)
   2-oxepin-2(3H)-ylideneacetyl-CoA + 2 H2O + NADP+ => 3-oxo-5,6-dehydrosuberyl-CoA + 2 H+ + NADPH  (cytosol)

83. 3-oxo-5,6-dehydrosuberyl-CoA thiolase, EC 2.3.1.223
   3-oxo-5,6-dehydrosuberyl-CoA + CoA => 2,3-dehydroadipyl-CoA + Acetyl-CoA  (cytosol)
   Genes: SEED_fig_6666666_304735_peg_1294

84. 2,3-dehydroadipyl-CoA hydratase, EC 4.2.1.17
   2,3-dehydroadipyl-CoA + H2O <=> (3S)-3-Hydroxyadipyl-CoA  (cytosol)
   Genes: SEED_fig_6666666_304735_peg_1800 or SEED_fig_6666666_304735_peg_2377 or SEED_fig_6666666_304735_peg_2570

85. 3-hydroxyadipyl-CoA dehydrogenase (NAD+), EC 1.1.1.35
   (3S)-3-Hydroxyadipyl-CoA + NAD+ <=> H+ + NADH + 3-Oxoadipyl-CoA  (cytosol)

86. Acetyl-CoA:hexanoate-CoA transferase, EC 2.8.3.8
   Acetyl-CoA + Hexanoate (n-C6:0) => Acetate + Hexanoyl-CoA (n-C6:0CoA)  (cytosol)
   Genes: SEED_fig_6666666_304735_peg_2240

87. Phosphoglycolate phosphatase, EC 3.1.3.18
   2-Phosphoglycolate + H2O => Glycolate + Phosphate  (cytosol)
   Genes: SEED_fig_6666666_304735_peg_1526

88. Glycolate oxidase
   Glycolate + Menaquinone 8 => Glyoxylate + Menaquinol 8  (cytosol)
   Genes: SEED_fig_6666666_304735_peg_3390

89. Phosphopentomutase, EC 5.4.2, 5.4.2.2, 5.4.2.7
   Alpha-D-Ribose 1-phosphate <=> Alpha-D-Ribose 5-phosphate  (cytosol)
   Genes: SEED_fig_6666666_304735_peg_2194

90. Phosphopentomutase 2 (deoxyribose), EC 5.4.2.7
   2-Deoxy-D-ribose 1-phosphate <=> 2-Deoxy-D-ribose 5-phosphate  (cytosol)
   Genes: SEED_fig_6666666_304735_peg_2194

91. Deoxyribose-phosphate aldolase, EC 4.1.2.4
   2-Deoxy-D-ribose 5-phosphate => Acetaldehyde + Glyceraldehyde 3-phosphate  (cytosol)
   Genes: SEED_fig_6666666_304735_peg_958

92. Trehalose-phosphatase, EC 3.1.3.12
   H2O + Alpha,alpha'-Trehalose 6-phosphate => Phosphate + Trehalose  (cytosol)

93. Xylose isomerase, EC 5.3.1.5
   D-Xylose <=> D-Xylulose  (cytosol)

94. Xylulokinase, EC 2.7.1.17
   ATP + D-Xylulose => ADP + H+ + D-Xylulose 5-phosphate  (cytosol)

95. Hexokinase (D-mannose:ATP), EC 2.7.1.7
   ATP + D-Mannose => ADP + H+ + D-Mannose 6-phosphate  (cytosol)

96. Mannose 6-phosphate phosphatase
   H2O + D-Mannose 6-phosphate => D-Mannose + Phosphate  (cytosol)
   Genes: SEED_fig_6666666_304735_peg_1743

Subsystem: Alternate Carbon Metabolism